A KEGG organism pathway
Organism: Tolypothrix sp. PCC 7712 (Prokaryotes > Bacteria > Cyanobacteriota > Tolypothrix)
The steps and any description are KEGG's general ones. This genome's genes are matched to them by orthology.

Reactions:
L-Tyrosine <=> 3-(4-Hydroxyphenyl)pyruvate. L-Tyrosine + 2-Oxoglutarate <=> 3-(4-Hydroxyphenyl)pyruvate + L-Glutamate (R00734, EC 2.6.1.1, 2.6.1.9). Catalysed by aspartate aminotransferase: HGR01_17755; histidinol-phosphate aminotransferase: HGR01_08585, hisC (HGR01_20990).
L-Tyrosine => 3-(4-Hydroxyphenyl)pyruvate. L-Tyrosine + H2O + Oxygen <=> 3-(4-Hydroxyphenyl)pyruvate + Ammonia + Hydrogen peroxide (R00729, EC 1.4.3.2). Catalysed by L-amino-acid oxidase: HGR01_19995.
3-(4-Hydroxyphenyl)pyruvate => Homogentisate. 3-(4-Hydroxyphenyl)pyruvate + Oxygen <=> Homogentisate + CO2 (R02521, EC 1.13.11.27). Catalysed by 4-hydroxyphenylpyruvate dioxygenase: hppD (HGR01_27995).
3,4-Dihydroxy-L-phenylalanine => Dopamine. 3,4-Dihydroxy-L-phenylalanine <=> Dopamine + CO2 (R02080, EC 4.1.1.28). Catalysed by aromatic-L-amino-acid/L-tryptophan decarboxylase: HGR01_03180.
L-Tyrosine <=> Phenol. L-Tyrosine + H2O <=> Phenol + Pyruvate + Ammonia (R00728, EC 4.1.99.2). Catalysed by tyrosine phenol-lyase: HGR01_32310.
L-Tyrosine => Tyramine. L-Tyrosine <=> Tyramine + CO2 (R00736, EC 4.1.1.28). Catalysed by aromatic-L-amino-acid/L-tryptophan decarboxylase: HGR01_03180.
Tyramine => 4-Hydroxyphenylacetaldehyde. Tyramine + H2O + Oxygen <=> 4-Hydroxyphenylacetaldehyde + Ammonia + Hydrogen peroxide (R02382, EC 1.4.3.21). Catalysed by primary-amine oxidase: HGR01_03725.
3-(4-Hydroxyphenyl)pyruvate <=> 2-Hydroxy-3-(4-hydroxyphenyl)propenoate (R03342, EC 5.3.2.1). Catalysed by phenylpyruvate tautomerase: HGR01_24780.
Succinate semialdehyde => Succinate. Succinate semialdehyde + NAD+ + H2O <=> Succinate + NADH + H+ (R00713, EC 1.2.1.16). Catalysed by succinate-semialdehyde dehydrogenase / glutarate-semialdehyde dehydrogenase: HGR01_00350.
Succinate semialdehyde => Succinate. Succinate semialdehyde + NADP+ + H2O <=> Succinate + NADPH + H+ (R00714, EC 1.2.1.16, 1.2.1.79). Catalysed by succinate-semialdehyde dehydrogenase / glutarate-semialdehyde dehydrogenase: HGR01_00350.
Dopamine => 3,4-Dihydroxyphenylacetaldehyde. Dopamine + H2O + Oxygen <=> 3,4-Dihydroxyphenylacetaldehyde + Ammonia + Hydrogen peroxide (R04300, EC 1.4.3.21). Catalysed by primary-amine oxidase: HGR01_03725.
3,4-Dihydroxyphenylethyleneglycol <=> 3,4-Dihydroxymandelaldehyde. 3,4-Dihydroxyphenylethyleneglycol + NAD+ <=> 3,4-Dihydroxymandelaldehyde + NADH + H+ (R04880, EC 1.1.1.1). Catalysed by S-(hydroxymethyl)glutathione dehydrogenase / alcohol dehydrogenase: HGR01_35055; alcohol dehydrogenase, propanol-preferring: HGR01_19610.

Name of this pathway: Tyrosine metabolism - Tolypothrix sp. PCC 7712
KEGG pathway toz00350
Class: Metabolism > Amino acid metabolism
